One subsystem of Path2Models BMID000000142371, a genome-scale metabolic model of Pseudomonas stutzeri DSM 10701: 7 reactions and 6 genes.
The model assigns no subsystems; reactions are grouped by the KEGG pathway of their KEGG reaction, so a group may be only a fragment of its pathway. Arrows are two-way because the pipeline did not curate directions.

reaction | equation | compartment | EC | gene rule | PMID
trans-3-Chloro-2-propene-1-ol:NAD+ oxidoreductase | H(+) + NADH(2-) + trans-3-Chloroallyl aldehyde <=> 3-chloroprop-2-en-1-ol + NAD(+) | intracellular | 1.1.1.1 | PSJM300_10445 or PSJM300_13870 | -
cis-3-chloro-2-propene-1-ol:NAD+ oxidoreductase | H(+) + NADH(2-) + cis-3-Chloroallyl aldehyde <=> cis-3-chloroprop-2-en-1-ol + NAD(+) | intracellular | 1.1.1.1 | PSJM300_10445 or PSJM300_13870 | -
Chloroacetaldehyde:NAD+ oxidoreductase | 2 H(+) + NADH(2-) + chloroacetate <=> chloroacetaldehyde + H2O + NAD(+) | intracellular | 1.2.1.-, 1.2.1.3 | PSJM300_06715 or PSJM300_10070 or PSJM300_11120 | -
2-chloroethanol:cytochrome c oxidoreductase | 2 H(+) + chloroacetaldehyde + 2 ferrocytochrome c <=> 2 ferricytochrome c + 2-chloroethanol | intracellular | 1.1.2.8 | PSJM300_09490 | -
2-chloroethanol:cytochrome c oxidoreductase | 2 H(+) + 2 a reduced cytochrome cL + chloroacetaldehyde <=> 2-chloroethanol + 2 Cytochrome cL | intracellular | 1.1.2.7 | PSJM300_09490 | -
R05237 | H2O + trans-3-Chloroallyl aldehyde <=> 2 H(+) + 3-chloroacrylate | intracellular | 1.2.1.3 | PSJM300_06715 or PSJM300_10070 or PSJM300_11120 | -
R05238 | H2O + cis-3-Chloroallyl aldehyde <=> 2 H(+) + cis-3-Chloroacrylic acid | intracellular | 1.2.1.3 | PSJM300_06715 or PSJM300_10070 or PSJM300_11120 | -

Genes: PSJM300_10445, PSJM300_13870, PSJM300_06715, PSJM300_10070, PSJM300_11120, PSJM300_09490

Subsystem: Chloroalkane and chloroalkene degradation